Mycolic acid biosynthesis - Desulfovibrio sp. 86
KEGG pathway delf00074
Organism: Desulfovibrio sp. 86 (Prokaryotes > Bacteria > Thermodesulfobacteriota > Desulfovibrio)
Genes are placed on KEGG's reference pathway by orthology. The organism may not use every step.
Only part of this genome's gene assignments is listed here.
Class: Metabolism > Lipid metabolism

Mycolic acids are alpha-alkyl, beta-hydroxy long-chain fatty acids, which are essential components of the cell walls of mycobacteria and related bacteria such as Nocardia and Rhodococcus. The structures of mycolic acids are composed of a meromycolic chain and an alpha-branch. Functional groups and carbon chain lengths vary depending on the genus, species and strain levels of bacteria. Corynebacteria also synthesize mycolic acids, called corynomycolic acids, which are shorter and less modified than mycobacterial mycolic acids. In mycobacteria, the biosynthetic pathway starts with de novo synthesis and elongation of fatty acids by FAS I and FAS II, respectively. FAS II products undergo further elongation, desaturation and modification to produce meromycolic acids, while carboxylation of very-long-chain acyl-CoA further elongated by FAS I yields carboxyacyl-CoA (alpha-branch). Mycolic beta-ketoester formed by condensation of the activated meromycolic chain and the carboxylated acyl chain, upon reduction, leads to the mature mycolate, TMM (trehalose monomycolate). Mycolyltransferase (Ag85) then catalyzes the transfer of a mycolate from TMM to the cell wall arabinogalactan and to other TMMs to form mAGP and TDM (trehalose dimycolate), respectively.

Reactions:
- Apo-[acyl-carrier protein] => Acyl-carrier protein. CoA + Apo-[acyl-carrier protein] <=> Adenosine 3',5'-bisphosphate + Acyl-carrier protein (R01625, EC 2.7.8.7). Catalysed by holo-[acyl-carrier protein] synthase: acpS (DESU86_0053).
